One subsystem of AGORA2 Enterococcus faecium 1231501, a genome-scale metabolic model of Enterococcus faecium 1231501, version 2.01: 6 reactions and 10 genes.

1. N-Acetyl-D-galactosaminyl-(N-acetylneuraminyl)-D-galactosyl-D-glucosylceramide Hydrolase
   N-Acetyl-D-galactosaminyl-1,4-beta-N-acetylneuraminyl-2,3-alpha-D- galactosyl-1,4-beta-D-glucosylceramide + H2O <=> N-acetylneuraminate + GA2  (cytosol)
   Genes: WP_002307862.1 or EFRG_RS06660 or EFRG_RS18045 or EFRG_RS11865 or EFRG_RS14745 or WP_002306299.1 or EFRG_RS08290 or EFRG_RS08275

2. (N-Acetylneuraminyl)-D-galactosyl-D-glucosylceramide hydrolase
   beta-D-Galactosyl-1,4-beta-D-glucosylceramide + N-acetylneuraminate <=> alpha-N-acetylneuraminosyl-(2->3)-beta-D-galactosyl-(1->4)-beta-D-glucosylceramide(1-) + H2O  (cytosol)
   Genes: EFRG_RS08275 or WP_002306299.1 or EFRG_RS08290 or EFRG_RS18045 or EFRG_RS11865 or EFRG_RS14745 or WP_002307862.1 or EFRG_RS06660

3. beta-D-Galactosyl-1,4-beta-D-glucosylceramide galactohydrolase
   beta-D-Galactosyl-1,4-beta-D-glucosylceramide + H2O <=> D-Galactose + D-glucosyl-N-acylsphingosine  (cytosol)
   Genes: WP_002306525.1

4. beta-D-Galactosyl-1,4-beta-D-glucosylceramide galactohydrolase
   beta-D-Galactosyl-1,4-beta-D-glucosylceramide + H2O <=> beta D-Galactose + D-glucosyl-N-acylsphingosine  (cytosol)
   Genes: WP_002306525.1

5. Sialidase, Cytosol (Neu2)
   N-acetylneuraminosyl-D-galactosyl-N-acetyl-D-galactosaminyl-(N-acetylneuraminosyl)-D-galactosyl-D-glucosylceramide dianion + H2O => N-acetylneuraminate + ganglioside GM1  (cytosol)
   Genes: EFRG_RS08275 or WP_002306299.1 or EFRG_RS08290 or EFRG_RS18045 or EFRG_RS11865 or EFRG_RS14745 or WP_002307862.1 or EFRG_RS06660

6. Serine C-Palmitoyltransferase, EC 2.3.1.50
   H+ + Palmitoyl-CoA (n-C16:0CoA) + L-serine => (2S)-1-hydroxy-3-oxooctadecan-2-aminium + CO2 + CoA  (cytosol)
   Genes: pflB [WP_002289265.1]
   KEGG R01281; MetaNetX MNXR104347

Subsystem: Sphingolipid metabolism